Tyrosine, Tryptophan, and Phenylalanine Metabolism in an organism or community that the file does not name
Subsystem of lane122s000606_bin.2.s (franciscozorrilla/soil_auxo), a genome-scale metabolic model of an organism or community that the file does not name. It holds 18 reactions and 21 genes.
The model file names no subsystems; reactions are grouped by the subsystem or pathway that their identifiers have in BiGG, VMH, KEGG or MetaCyc, so a group may be only a fragment of its pathway.

1. 3-deoxy-D-arabino-heptulosonate 7-phosphate synthetase, EC 2.5.1.54
   D-Erythrose 4-phosphate + H2O + Phosphoenolpyruvate -> 2-Dehydro-3-deoxy-D-arabino-heptonate 7-phosphate + Phosphate  (cytosol)
   Genes: NODE_315_length_3900_cov_1_708606_3

2. 3-dehydroquinate synthase, EC 4.2.3.4
   2-Dehydro-3-deoxy-D-arabino-heptonate 7-phosphate -> 3-Dehydroquinate + Phosphate  (cytosol)
   Genes: NODE_38_length_9732_cov_1_657380_1 or NODE_38_length_9732_cov_1_657380_2

3. 3-dehydroquinate dehydratase, irreversible, EC 4.2.1.10
   3-Dehydroquinate -> 3-Dehydroshikimate + H2O  (cytosol)

4. Shikimate dehydrogenase, EC 1.1.1.25, 1.1.1.282
   3-Dehydroshikimate + H+ + NADPH <-> NADP+ + Shikimate  (cytosol)
   Genes: NODE_18_length_11646_cov_1_475149_7 or NODE_18_length_11646_cov_1_475149_8 or NODE_372_length_3462_cov_1_540030_5 or NODE_3_length_20105_cov_2_196575_9

5. Shikimate kinase, EC 2.7.1.71
   ATP + Shikimate -> ADP + H+ + Shikimate 5-phosphate  (cytosol)
   Genes: NODE_38_length_9732_cov_1_657380_2

6. 3-phosphoshikimate 1-carboxyvinyltransferase, EC 2.5.1.19
   Phosphoenolpyruvate + Shikimate 5-phosphate <-> 5-O-(1-Carboxyvinyl)-3-phosphoshikimate + Phosphate  (cytosol)
   Genes: NODE_246_length_4478_cov_1_004317_4

7. Chorismate synthase, EC 4.2.3.5
   5-O-(1-Carboxyvinyl)-3-phosphoshikimate -> Chorismate + Phosphate  (cytosol)
   Genes: NODE_563_length_2579_cov_1_330136_5

8. Anthranilate synthase, EC 4.1.3.27
   Chorismate + L-Glutamine -> Anthranilate + L-Glutamate + H+ + Pyruvate  (cytosol)
   Genes: NODE_167_length_5594_cov_0_948160_4 or NODE_167_length_5594_cov_0_948160_5 or (NODE_167_length_5594_cov_0_948160_5 and NODE_167_length_5594_cov_0_948160_6)

9. Anthranilate phosphoribosyltransferase, EC 2.4.2.18
   Anthranilate + 5-Phospho-alpha-D-ribose 1-diphosphate -> Diphosphate + N-(5-Phospho-D-ribosyl)anthranilate  (cytosol)
   Genes: NODE_167_length_5594_cov_0_948160_3 or NODE_167_length_5594_cov_0_948160_4

10. Phosphoribosylanthranilate isomerase (irreversible), EC 5.3.1.24
   N-(5-Phospho-D-ribosyl)anthranilate -> 1-(2-Carboxyphenylamino)-1-deoxy-D-ribulose 5-phosphate  (cytosol)
   Genes: NODE_337_length_3738_cov_1_108713_1 or NODE_798_length_1932_cov_1_312668_2

11. Indole-3-glycerol-phosphate synthase, EC 4.1.1.48
   1-(2-Carboxyphenylamino)-1-deoxy-D-ribulose 5-phosphate + H+ -> C'-(3-Indolyl)-glycerol 3-phosphate + CO2 + H2O  (cytosol)
   Genes: NODE_167_length_5594_cov_0_948160_2

12. Tryptophan synthase (indoleglycerol phosphate), EC 4.2.1.20
   C'-(3-Indolyl)-glycerol 3-phosphate + L-Serine -> Glyceraldehyde 3-phosphate + H2O + L-Tryptophan  (cytosol)
   Genes: NODE_102_length_6806_cov_1_618071_3

13. Phenylalanine transaminase, EC 2.6.1.1, 2.6.1.5, 2.6.1.57, 2.6.1.9
   2-Oxoglutarate + L-Phenylalanine <-> L-Glutamate + Phenylpyruvate  (cytosol)
   Genes: NODE_2_length_25809_cov_1_678261_11 or NODE_69_length_7881_cov_1_424013_8 or NODE_71_length_7824_cov_1_267458_8

14. Tyrosine transaminase, EC 2.6.1.1, 2.6.1.5, 2.6.1.57, 2.6.1.9
   2-Oxoglutarate + L-Tyrosine <-> 3-(4-Hydroxyphenyl)pyruvate + L-Glutamate  (cytosol)
   Genes: NODE_2_length_25809_cov_1_678261_11 or NODE_69_length_7881_cov_1_424013_8

15. Chorismate mutase, EC 5.4.99.5
   Chorismate -> Prephenate  (cytosol)

16. Prephenate dehydrogenase, EC 1.3.1.12
   NAD+ + Prephenate -> 3-(4-Hydroxyphenyl)pyruvate + CO2 + NADH  (cytosol)
   Genes: NODE_164_length_5635_cov_1_582764_7

17. Prephenate dehydratase, EC 4.2.1.51, 4.2.1.91
   H+ + Prephenate -> CO2 + H2O + Phenylpyruvate  (cytosol)

18. Tryptophan synthase (indole), EC 4.2.1.122, 4.2.1.20
   Indole + L-Serine -> H2O + L-Tryptophan  (cytosol)
   Genes: NODE_102_length_6806_cov_1_618071_3